NAD metabolism in Acinetobacter junii SH205
Subsystem of AGORA2 Acinetobacter junii SH205, a genome-scale metabolic model of Acinetobacter junii SH205, version 2.01. It holds 16 reactions and 17 genes.

reaction | equation | compartment | EC | gene rule | PMID
ASPO1: L-aspartate oxidase | L-aspartate + Water + O2 -> Hydrogen peroxide + Ammonium + Oxaloacetate | cytosol | 1.4.3.16 | 575587.3.peg.1402 | -
ASPO6: L-aspartate oxidase | L-aspartate + O2 -> Hydrogen peroxide + proton + Iminoaspartate | cytosol | 1.4.3.16 | 575587.3.1402.peg | -
QULNS: quinolinate synthase | Dihydroxyacetone phosphate + Iminoaspartate -> 2 Water + hydrogenphosphate + quinolinate(2-) | cytosol | 4.1.99.- | 575587.3.1742.peg | -
NNDPR: Nicotinate-Nucleotide Diphosphorylase (Carboxylating) | 2 proton + 5-Phospho-alpha-D-ribose 1-diphosphate + quinolinate(2-) -> Carbon dioxide + Nicotinate D-ribonucleotide + Diphosphate | cytosol | 2.4.2.19 | 575587.3.2852.peg | -
NNATr: Nicotinate-Nucleotide Adenylyltransferase | ATP + proton + Nicotinate D-ribonucleotide -> Deamino-NAD+ + Diphosphate | cytosol | 2.7.7.1, 2.7.7.18 | 575587.3.1426_6.peg | -
NADS1: NAD synthase (nh3) | ATP + Deamino-NAD+ + Ammonium -> AMP + proton + Nicotinamide adenine dinucleotide + Diphosphate | cytosol | 6.3.1.5, 6.3.5.1 | 575587.3.1572.peg | -
NADS2: NAD Synthase (Glutamine-Hydrolysing) | ATP + Deamino-NAD+ + L-glutamine + Water -> AMP + L-glutamate + proton + Nicotinamide adenine dinucleotide + Diphosphate | cytosol | 6.3.5.1 | 575587.3.peg.1572 | -
NNDMBRT: Nicotinate-nucleotide dimethylbenzimidazole phosphoribosyltransferase | 5,6-Dimethylbenzimidazole + Nicotinate D-ribonucleotide -> N1-(5-Phospho-alpha-D-ribosyl)-5,6-dimethylbenzimidazole + proton + Nicotinate | cytosol | 2.4.2.21 | 575587.3.peg.919 | -
NAPRT: NAPRTase | proton + Nicotinate + 5-Phospho-alpha-D-ribose 1-diphosphate -> Nicotinate D-ribonucleotide + Diphosphate | cytosol | 2.4.2.11 | 575587.3.peg.1916 | -
NT5C: Nicotinate D-Ribonucleotide Phosphohydrolase | Water + Nicotinate D-ribonucleotide -> Nicotinate D-ribonucleoside + hydrogenphosphate | cytosol | 3.1.3.-, 3.1.3.5 | 575587.3.peg.637 | -
ASPO7: L-aspartate oxidase | L-aspartate + FMN -> Reduced FMN + proton + Iminoaspartate | cytosol | 1.4.3.16 | 575587.3.peg.1402 | -
NADK: NAD Kinase | ATP + Nicotinamide adenine dinucleotide -> ADP + proton + Nicotinamide adenine dinucleotide phosphate | cytosol | 2.7.1.23 | 575587.3.peg.691 | -
NADK2: NAD kinase (dTTP) | dTTP + Nicotinamide adenine dinucleotide -> dTDP + proton + Nicotinamide adenine dinucleotide phosphate | cytosol | 2.7.1.23 | 575587.3.peg.691 | -
NMNAT: nicotinamide-nucleotide adenylyltransferase | ATP + proton + NMN -> Nicotinamide adenine dinucleotide + Diphosphate | cytosol | 2.7.7.1, 2.7.7.18 | 575587.3.peg.1426 | -
NNAM: nicotinamidase | Water + Nicotinamide -> Nicotinate + Ammonium | cytosol | 3.5.1.19 | 575587.3.peg.1943 | -
THD1: NAD(P) transhydrogenase (B-specific) | Nicotinamide adenine dinucleotide + Nicotinamide adenine dinucleotide phosphate - reduced <-> Nicotinamide adenine dinucleotide - reduced + Nicotinamide adenine dinucleotide phosphate | cytosol | 1.6.1.1 | (575587.3.peg.2644 and 575587.3.peg.2645 and 575587.3.peg.2646) or 575587.3.peg.604 | -